AGORA2 Escherichia coli KTE176: Glycolysis/gluconeogenesis
Organism: Escherichia coli KTE176
38 reactions and 73 genes.

reaction | equation | compartment | EC | gene rule | PMID
6PHBG: 6-phospho-beta-glucosidase | H2O + Salicin 6-phosphate => 2-(Hydroxymethyl)phenol + D-Glucose 6-phosphate | cytosol | 3.2.1.86 | WP_000643257.1 or WKS_RS04560 or WP_000012592.1 or WP_001350137.1 or WKS_RS09150 or WP_000078750.1 or WP_000110376.1 or WKS_RS15745 | -
G6PI: alpha-D-Glucose 6-phosphate ketol-isomerase | D-Glucose 6-phosphate <=> beta-D-glucose 6-phosphate | cytosol | 5.3.1.9 | WP_000789981.1 or WKS_RS02780 | -
G6PI3: beta-D-Glucose 6-phosphate ketol-isomerase | beta-D-glucose 6-phosphate <=> D-Fructose 6-phosphate | cytosol | 5.3.1.9 | WP_000789981.1 or WKS_RS02780 | -
PFK: Phosphofructokinase | ATP + D-Fructose 6-phosphate => ADP + D-Fructose 1,6-bisphosphate + H+ | cytosol | 2.7.1.11 | 1169401.3.1778_23.peg or 1169401.3.4222_22.peg | -
FBA: Fructose-Bisphosphate Aldolase | D-Fructose 1,6-bisphosphate <=> Dihydroxyacetone phosphate + Glyceraldehyde 3-phosphate | cytosol | 4.1.2.13 | 1169401.3.2216_4.peg or 1169401.3.3026_5.peg or 1169401.3.3690_5.peg | -
TPI: Triose-Phosphate Isomerase | Dihydroxyacetone phosphate <=> Glyceraldehyde 3-phosphate | cytosol | 5.3.1.1 | 1169401.3.4225_45.peg | -
GAPD: Glyceraldehyde-3-Phosphate Dehydrogenase | Glyceraldehyde 3-phosphate + NAD+ + phosphate <=> 3-Phospho-D-glyceroyl phosphate + H+ + NADH | cytosol | 1.2.1.12, 1.2.1.59 | - | -
ACYP: Acylphosphatase | 3-Phospho-D-glyceroyl phosphate + H2O => 3-Phospho-D-glycerate + H+ + phosphate | cytosol | 3.6.1.7 | WKS_RS18520 | -
PGK: Phosphoglycerate Kinase | 3-Phospho-D-glycerate + ATP <=> 3-Phospho-D-glyceroyl phosphate + ADP | cytosol | 2.7.2.3 | 1169401.3.3027_30.peg | -
DPGM: Diphosphoglyceromutase | 3-Phospho-D-glyceroyl phosphate <=> 2,3-bisphosphonato-D-glycerate(5-) + H+ | cytosol | 5.4.2.4 | WKS_RS13175 | -
PGM: Phosphoglycerate Mutase | D-Glycerate 2-phosphate <=> 3-Phospho-D-glycerate | cytosol | 5.4.2.1, 5.4.2.11, 5.4.2.12 | 1169401.3.56_33.peg or 1169401.3.796_33.peg | -
FBP: Fructose-Bisphosphatase | D-Fructose 1,6-bisphosphate + H2O => D-Fructose 6-phosphate + phosphate | cytosol | 3.1.3.11 | 1169401.3.3036_10.peg or 1169401.3.4231_10.peg or 1169401.3.4587_8.peg | -
PGI: Glucose-6-Phosphate Isomerase | D-Glucose 6-phosphate <=> D-Fructose 6-phosphate | cytosol | 5.3.1.9 | 1169401.3.4338_27.peg | -
PGMT2: phosphoglucomutase | beta D-Glucose 1-phosphate <=> beta-D-glucose 6-phosphate | cytosol | 5.4.2.2 | (WP_000775761.1 or WKS_RS16540) or (WP_000775761.1 or WKS_RS16540) | -
PGMT: Phosphoglucomutase | D-Glucose 1-phosphate <=> D-Glucose 6-phosphate | cytosol | 5.4.2.2, 5.4.2.5, 5.4.2.8 | (WKS_RS19800 or WP_001295873.1) or (WP_000775761.1 or WKS_RS16540) | -
6PHBG2: Salicin 6 phosphate glucohydrolase | H2O + Salicin 6-phosphate => 2-(Hydroxymethyl)phenol + beta-D-glucose 6-phosphate | cytosol | 3.2.1.86 | WKS_RS10115 or (WP_000110376.1 or WKS_RS15745 or WP_000643257.1 or WP_000012592.1 or WKS_RS04560 or WP_000078750.1 or WKS_RS09150 or WP_001350137.1) or (WKS_RS15745 or WP_000110376.1 or WP_000012592.1 or WKS_RS04560 or WP_000643257.1 or WP_000078750.1 or WKS_RS09150 or WP_001350137.1) | -
AB6PGH: Arbutin 6-phosphate glucohydrolase | Arbutin 6-phosphate + H2O => D-Glucose 6-phosphate + Hydroquinone | cytosol | 3.2.1.86 | WP_000012592.1 or WKS_RS04560 or WP_000643257.1 or WKS_RS09150 or WP_000078750.1 or WP_001350137.1 or WKS_RS15745 or WP_000110376.1 | -
AB6PGH2: Arbutin 6-phosphate glucohydrolase | Arbutin 6-phosphate + H2O => beta-D-glucose 6-phosphate + Hydroquinone | cytosol | 3.2.1.86 | WKS_RS10115 or (WKS_RS15745 or WP_000110376.1 or WP_000012592.1 or WKS_RS04560 or WP_000643257.1 or WP_000078750.1 or WKS_RS09150 or WP_001350137.1) or (WKS_RS09150 or WP_000078750.1 or WP_001350137.1 or WP_000012592.1 or WKS_RS04560 or WP_000643257.1 or WKS_RS15745 or WP_000110376.1) | -
AHPPM: alpha-D-Hexose 1-phosphate 1,6-phosphomutase | alpha-D-Hexose 1-phosphate <=> alpha-D-Hexose 6-phosphate | cytosol | - | WKS_RS16540 or WP_000775761.1 | -
ALCD2x: alcohol dehydrogenase (ethanol) | Ethanol + NAD+ <=> Acetaldehyde + H+ + NADH | cytosol | 1.1.1.1, 1.1.1.71 | (WP_000135343.1 or WKS_RS21310 or WP_001058819.1 or WKS_RS01500 or WKS_RS17055 or WP_000234743.1 or WKS_RS19860 or WKS_RS15955 or WKS_RS03745 or WP_000645197.1 or WKS_RS05235) or (WKS_RS01500 or WKS_RS17055 or WP_000234743.1 or WKS_RS19860 or WP_000135343.1 or WP_001058819.1 or WKS_RS21310 or WKS_RS05235 or WKS_RS15955 or WKS_RS03745 or WP_000645197.1) | -
ALDD2x: Aldehyde Dehydrogenase (Acetaldehyde, NAD) | Acetaldehyde + H2O + NAD+ => Acetate + 2 H+ + NADH | cytosol | 1.2.1.3, 1.2.1.5 | WP_000153502.1 or WP_000115979.1 or WP_000997839.1 or WP_001075686.1 or WP_000183978.1 | -
ACS: Acetyl Coenzyme A Synthetase | Acetate + ATP + CoA => Acetyl-CoA + AMP + Diphosphate | cytosol | 6.2.1.1 | WKS_RS02485 or WP_000078225.1 | -
PDHbr: pyruvate dehydrogenase (dihydrolipoamide) reversible | S-Acetyldihydrolipoamide + CoA <=> Acetyl-CoA + dihydrolipoamide | cytosol | 2.3.1.12 | WKS_RS22455 | -
PDHc: pyruvate dehydrogenase (dihydrolipoamide dehydrogenase) | dihydrolipoamide + NAD+ => H+ + lipoamide + NADH | cytosol | 1.8.1.4 | WKS_RS22450 or WKS_RS02600 or WKS_RS22450 or WKS_RS21450 | -
ALDD8x: aldehyde dehydrogenase D glyceraldehyde NAD | D-Glyceraldehyde + H2O + NAD+ => D-glycerate + 2 H+ + NADH | cytosol | - | WP_000153502.1 or WP_000115979.1 or WP_001075686.1 or WP_000183978.1 or WP_000997839.1 | -
BGLA1: 6-phospho-beta-glucosidase | 6-Phospho-beta-D-glucosyl-(1,4)-D-glucose + H2O => D-Glucose 6-phosphate + D-glucose | cytosol | 3.2.1.86 | (WP_000110376.1 or WKS_RS15745 or WP_000078750.1 or WKS_RS09150 or WP_001350137.1 or WP_000643257.1 or WP_000012592.1 or WKS_RS04560) or (WP_000110376.1 or WKS_RS15745 or WP_000643257.1 or WKS_RS04560 or WP_000012592.1 or WP_001350137.1 or WP_000078750.1 or WKS_RS09150) | -
GALM1r: aldose 1-epimerase (glucose), reversible | beta D-glucose <=> D-glucose | cytosol | 5.1.3.3 | (WKS_RS19550 or WKS_RS03730) or WKS_RS19535 | -
HEX1: Hexokinase (D-Glucose:ATP) | ATP + D-glucose => ADP + D-Glucose 6-phosphate + H+ | cytosol | 2.7.1.1, 2.7.1.2 | WP_000170355.1 or WKS_RS11590 | -
ENO: Enolase | D-Glycerate 2-phosphate <=> H2O + Phosphoenolpyruvate | cytosol | 4.2.1.11 | 1169401.3.2868_3.peg | -
PYK: Pyruvate Kinase | ADP + H+ + Phosphoenolpyruvate => ATP + Pyruvate | cytosol | 2.7.1.40 | 1169401.3.1731_36.peg or 1169401.3.1911_36.peg | -
LDH_L: L-Lactate Dehydrogenase | L-lactate + NAD+ <=> H+ + NADH + Pyruvate | cytosol | 1.1.1.27 | WKS_RS05165 or WKS_RS05165 | -
PPS: phosphoenolpyruvate synthase | ATP + H2O + Pyruvate => AMP + 2 H+ + Phosphoenolpyruvate + phosphate | cytosol | 2.7.9.2 | WP_000069409.1 or WKS_RS15045 | -
FRUK: fructose-1-phosphate kinase | ATP + D-Fructose 1-phosphate => ADP + D-Fructose 1,6-bisphosphate + H+ | cytosol | 2.7.1.56 | (unknown gene and (WKS_RS12590 or WP_000091263.1)) or (WP_000053414.1 or WKS_RS19545) | -
G1PPi: Glucose-1-phosphatase, irreversible | D-Glucose 1-phosphate + H2O => D-glucose + phosphate | cytosol | - | WKS_RS18395 | -
GLGC: glucose-1-phosphate adenylyltransferase | ATP + D-Glucose 1-phosphate + H+ => ADP alpha-D-glucoside(2-) + Diphosphate | cytosol | 2.7.7.27 | (WP_000253971.1 or WKS_RS06165) and unknown gene | -
HEXb: ATPD-glucose 6-phosphotransferase | ATP + beta D-glucose => ADP + beta-D-glucose 6-phosphate + H+ | cytosol | 2.7.1.1 | WKS_RS11590 or WP_000170355.1 | -
PEHL: 3-Phospho-D-erythronate hydro-lyase | 3-Phospho-D-erythronate <=> H2O + Phosphoenol-4-deoxy-3-tetrulosonate | cytosol | - | WP_001621533.1 or WKS_RS12115 | -
PFK_2: Phosphofructokinase | ATP + D-Tagatose 6-phosphate => ADP + H+ + D-Tagatose 1,6-biphosphate | cytosol | 2.7.1.11 | ((WKS_RS12590 or WP_000091263.1) and unknown gene) or WKS_RS03365 or (WP_000053414.1 or WKS_RS19545) | -

Genes: WP_000643257.1, WKS_RS04560, WP_000012592.1, WP_001350137.1, WKS_RS09150, WP_000078750.1, WP_000110376.1, WKS_RS15745, WKS_RS10115, WKS_RS02485, WP_000078225.1, WKS_RS18520, WKS_RS16540, WP_000775761.1, WP_000135343.1, WKS_RS21310, WP_001058819.1, WKS_RS01500, WKS_RS17055, WP_000234743.1, WKS_RS19860, WKS_RS15955, WKS_RS03745, WP_000645197.1, WKS_RS05235, WP_000153502.1, WP_000115979.1, WP_000997839.1, WP_001075686.1, WP_000183978.1, WKS_RS13175, 1169401.3.2868_3.peg, 1169401.3.2216_4.peg, 1169401.3.3026_5.peg, 1169401.3.3690_5.peg, 1169401.3.3036_10.peg, 1169401.3.4231_10.peg, 1169401.3.4587_8.peg, WKS_RS12590, WP_000091263.1, WP_000053414.1, WKS_RS19545, WKS_RS18395, WP_000789981.1, WKS_RS02780, WKS_RS19550, WKS_RS03730, WKS_RS19535, WP_000253971.1, WKS_RS06165, WP_000170355.1, WKS_RS11590, WKS_RS05165, WKS_RS22455, WKS_RS22450, WKS_RS02600, WKS_RS21450, WP_001621533.1, WKS_RS12115, 1169401.3.1778_23.peg, 1169401.3.4222_22.peg, WKS_RS03365, 1169401.3.4338_27.peg, 1169401.3.3027_30.peg, 1169401.3.56_33.peg, 1169401.3.796_33.peg, WKS_RS19800, WP_001295873.1, WP_000069409.1, WKS_RS15045, 1169401.3.1731_36.peg, 1169401.3.1911_36.peg, 1169401.3.4225_45.peg